One subsystem of AGORA2 Vibrio mimicus VM223, a genome-scale metabolic model of Vibrio mimicus VM223, version 2.01: 42 reactions and 37 genes.

1. R07384
   CMP + 2 H+ + Plasmenylethanolamine <-> 1-Alkenyl-2-acylglycerol + CDP-ethanolamine(1-)  (cytosol)
   Genes: mraY or VMA_RS18375

2. Ethanolamine ammonia-lyase, EC 4.3.1.7
   Ethanolamine -> Acetaldehyde + Ammonium  (cytosol)
   Genes: purB or VMA_RS12100

3. Ethanolamine phosphorylase, EC 4.99.1.-
   Ethanolamine + phosphate -> (2-Aminoethyl)phosphonate + Hydrogen peroxide  (cytosol)
   Genes: VMA_RS13295

4. glucosamine-1-phosphate N-acetyltransferase, EC 2.3.1.157
   Acetyl-CoA + D-Glucosamine 1-phosphate -> N-Acetyl-D-glucosamine 1-phosphate + CoA + H+  (cytosol)
   Genes: 675820.3.3925_5_4.peg

5. glutamine synthetase (uaaAgld), EC 6.3.1.2
   ATP + Ammonium + Undecaprenyl-diphospho-N-acetylmuramoyl-(N-acetylglucosamine)-L-alanyl-D-glutamyl-L-lysyl-D-alanyl-D-alanine -> ADP + H+ + phosphate + Undecaprenyl-diphospho-N-acetylmuramoyl-(N-acetylglucosamine)-L-alanyl-D-glutaminyl-L-lysyl-D-alanyl-D-alanine  (cytosol)
   Genes: VMA_RS20090

6. Hexadecanoyl(palmitoyl)-glycerol-3-phosphate O-acyltransferase
   Glycerol 3-phosphate + fa6coa,Iso-C16:0 CoA Isohexadecanoyl-CoA <-> 1-hexadecanoyl-sn-glycerol 3-phosphate + CoA  (cytosol)
   Genes: (WP_000188015.1 or VMA_RS00965) or (VMA_RS03400 and VMA_RS16440)

7. phosphoglucosamine mutase, EC 5.4.2.10
   D-Glucosamine 1-phosphate <-> D-Glucosamine 6-phosphate  (cytosol)
   Genes: 675820.3.541_3.peg

8. Stearoyl-glycerol-3-phosphate O-acyltransferase
   Glycerol 3-phosphate + Stearoyl-CoA (n-C18:0CoA) -> 1-octadecanoyl-sn-glycerol 3-phosphate + CoA  (cytosol)
   Genes: (WP_000188015.1 or VMA_RS00965) or (VMA_RS03400 and VMA_RS16440)

9. Tetradecanoyl-CoA(myristoyl)-glycerol-3-phosphate O-acyltransferase
   Glycerol 3-phosphate + Tetradecanoyl-CoA (n-C14:0CoA) <-> 1-tetradecanoyl-sn-glycerol 3-phosphate + CoA  (cytosol)
   Genes: (VMA_RS00965 or WP_000188015.1) or (VMA_RS03400 and VMA_RS16440)

10. dTDP-4-amino-4,6-dideoxy-D-glucose transaminase, EC 2.6.1.59
   dTDP-4-dehydro-6-deoxy-alpha-D-glucose(2-) + L-glutamate -> 2-Oxoglutarate + dTDP-4-amino-4,6-dideoxy-D-galactose  (cytosol)
   Genes: VMA_RS01700

11. dTDP-4-amino-4,6-dideoxy-D-glucose ammonia-lyase(dTDP-3-oxo-4,6-dideoxy-D-glucose-forming)
   dTDP-4-amino-4,6-dideoxy-D-galactose <-> dTDP-3-oxo-4,6-dideoxy-D-glucose + Ammonium  (cytosol)
   Genes: VMA_RS13460 or WP_000097843.1

12. dTDP-4-amino-4,6-dideoxy-D-glucose acetyltransferase, EC 2.3.1.210
   Acetyl-CoA + dTDP-4-amino-4,6-dideoxy-D-galactose -> CoA + dTDP-4-acetamido-4,6-dideoxy-D-galactose + H+  (cytosol)
   Genes: VMA_RS01705

13. DTDP-4-Dehydrorhamnose 3, 5-Epimerase, EC 5.1.3.13
   dTDP-4-dehydro-6-deoxy-alpha-D-glucose(2-) -> dTDP-4-dehydro-6-deoxy-L-mannose(2-)  (cytosol)
   Genes: VMA_RS01760 or WP_000864761.1

14. myristoyl-lipoteichoic acid synthesis (n=24), linked, N-acetylglucosamine substituted, EC 2.7.8.-
   Myristoyllipoteichoic acid (n=24), linked, unsubstituted + 24 UDP-N-acetyl-alpha-D-glucosamine(2-) <-> 24 H+ + Myristoyllipoteichoic acid (n=24), linked, N-acetyl-D-glucosamine + 24 UDP  (cytosol)
   Genes: VMA_RS01945

15. palmitoyl-lipoteichoic acid synthesis (n=24), linked, N-acetylglucosamine substituted, EC 2.7.8.-
   Palmitoyllipoteichoic acid (n=24), linked, unsubstituted + 24 UDP-N-acetyl-alpha-D-glucosamine(2-) <-> 24 H+ + Palmitoyllipoteichoic acid (n=24), linked, N-acetyl-D-glucosamine + 24 UDP  (cytosol)
   Genes: VMA_RS01945

16. stearoyl-lipoteichoic acid synthesis (n=24), linked, N-acetylglucosamine substituted, EC 2.7.8.-
   Stearoyllipoteichoic acid (n=24), linked, unsubstituted + 24 UDP-N-acetyl-alpha-D-glucosamine(2-) <-> 24 H+ + Stearoyllipoteichoic acid (n=24), linked, N-acetyl-D-glucosamine + 24 UDP  (cytosol)
   Genes: VMA_RS01945

17. anteisopentadecanoyl-lipoteichoic acid synthesis (n=24), linked, N-acetylglucosamine substituted, EC 2.7.8.-
   Anteisopentadecanoyllipoteichoic acid (n=24), linked, unsubstituted + 24 UDP-N-acetyl-alpha-D-glucosamine(2-) <-> Anteisopentadecanoyllipoteichoic acid (n=24), linked, N-acetyl-D-glucosamine + 24 H+ + 24 UDP  (cytosol)
   Genes: VMA_RS01945

18. anteisoheptadecanoyl-lipoteichoic acid synthesis (n=24), linked, N-acetylglucosamine substituted, EC 2.7.8.-
   Anteisoheptadecanoyllipoteichoic acid (n=24), linked, unsubstituted + 24 UDP-N-acetyl-alpha-D-glucosamine(2-) <-> Anteisoheptadecanoyllipoteichoic acid (n=24), linked, N-acetyl-D-glucosamine + 24 H+ + 24 UDP  (cytosol)
   Genes: VMA_RS01945

19. isotetradecanoyl-lipoteichoic acid synthesis (n=24), linked, N-acetylglucosamine substituted, EC 2.7.8.-
   Isotetradecanoyllipoteichoic acid (n=24), linked, unsubstituted + 24 UDP-N-acetyl-alpha-D-glucosamine(2-) <-> 24 H+ + Isotetradecanoyllipoteichoic acid (n=24), linked, N-acetyl-D-glucosamine + 24 UDP  (cytosol)
   Genes: VMA_RS01945

20. isopentadecanoyl-lipoteichoic acid synthesis (n=24), linked, N-acetylglucosamine substituted, EC 2.7.8.-
   Isopentadecanoyllipoteichoic acid (n=24), linked, unsubstituted + 24 UDP-N-acetyl-alpha-D-glucosamine(2-) <-> 24 H+ + Isopentadecanoyllipoteichoic acid (n=24), linked, N-acetyl-D-glucosamine + 24 UDP  (cytosol)
   Genes: VMA_RS01945

21. isohexadecanoyl-lipoteichoic acid synthesis (n=24), linked, N-acetylglucosamine substituted, EC 2.7.8.-
   Isohexadecanoyllipoteichoic acid (n=24), linked, unsubstituted + 24 UDP-N-acetyl-alpha-D-glucosamine(2-) <-> 24 H+ + Isohexadecanoyllipoteichoic acid (n=24), linked, N-acetyl-D-glucosamine + 24 UDP  (cytosol)
   Genes: VMA_RS01945

22. isoheptadecanoyl-lipoteichoic acid synthesis (n=24), linked, N-acetylglucosamine substituted, EC 2.7.8.-
   Isoheptadecanoyllipoteichoic acid (n=24), linked, unsubstituted + 24 UDP-N-acetyl-alpha-D-glucosamine(2-) <-> 24 H+ + Isoheptadecanoyllipoteichoic acid (n=24), linked, N-acetyl-D-glucosamine + 24 UDP  (cytosol)
   Genes: VMA_RS01945

23. Teichoic acid D-alanine substituted export
   Peptidoglycan polymer (n-1 subunits) + Prenol-45n teichoic acid-alanine substituted <-> glycerol teichoic acid (n=45), linked, D-ala substituted + Undecaprenyl phosphate  (cytosol)
   Genes: VMA_RS01830 and unknown gene

24. UDP-N-acetylglucosamine:undecaprenylphosphate N-acetylglucosamine -1-phosphate transferase, EC 2.7.8.33
   UDP-N-acetyl-alpha-D-glucosamine(2-) + Undecaprenyl phosphate -> UMP + Undecaprenyl diphospho N-acetyl-glucosamine  (cytosol)
   Genes: VMA_RS01945

25. phospho-N-acetylmuramoyl-pentapeptide-transferase (gamma-glutamate), EC 2.7.8.13
   UDP-N-acetylmuramoyl-L-alanyl-gamma-D-glutamyl-L-lysyl-D-alanyl-D-alanine + Undecaprenyl phosphate -> Undecaprenyl-diphospho-N-acetylmuramoyl-L-alanyl-gamma-D-glutamyl-L-lysyl-D-alanyl-D-alanine + UMP  (cytosol)
   Genes: mraY or VMA_RS18375

26. UDP-N-acetylglucosamine-N-acetylmuramyl-(pentapeptide)pyrophosphoryl-undecaprenol N-acetylglucosamine transferase, EC 2.4.1.227
   Undecaprenyl-diphospho-N-acetylmuramoyl-L-alanyl-gamma-D-glutamyl-L-lysyl-D-alanyl-D-alanine + UDP-N-acetyl-alpha-D-glucosamine(2-) -> H+ + Undecaprenyl-diphospho-N-acetylmuramoyl-(N-acetylglucosamine)-L-alanyl-gamma-D-glutamyl-L-lysyl-D-alanyl-D-alanine + UDP  (cytosol)
   Genes: VMA_RS18360 or WP_001043213.1

27. glutamine synthetase (uaaGgla), EC 6.3.1.2
   ATP + Ammonium + Undecaprenyl-diphospho-N-acetylmuramoyl-(N-acetylglucosamine)-L-alanyl-gamma-D-glutamyl-L-lysyl-D-alanyl-D-alanine -> ADP + H+ + phosphate + Undecaprenyl-diphospho-N-acetylmuramoyl-(N-acetylglucosamine)-L-alanyl-D-isoglutaminyl-L-lysyl-D-alanyl-D-alanine  (cytosol)
   Genes: VMA_RS20090

28. phospho-N-acetylmuramoyl-pentapeptide-transferase (meso-2,6-diaminopimelate), EC 2.7.8.13
   Undecaprenyl phosphate + UDP-N-acetylmuramoyl-L-alanyl-D-glutamyl-meso-2,6-diaminopimeloyl-D-alanyl-D-alanine -> Undecaprenyl-diphospho-N-acetylmuramoyl-L-alanyl-D-glutamyl-meso-2,6-diaminopimeloyl-D-alanyl-D-alanine + UMP  (cytosol)
   Genes: mraY or VMA_RS18375

29. UDP-N-acetylglucosamine-N-acetylmuramyl-(pentapeptide)pyrophosphoryl-undecaprenol N-acetylglucosamine transferase, EC 2.4.1.227
   UDP-N-acetyl-alpha-D-glucosamine(2-) + Undecaprenyl-diphospho-N-acetylmuramoyl-L-alanyl-D-glutamyl-meso-2,6-diaminopimeloyl-D-alanyl-D-alanine -> H+ + Undecaprenyl-diphospho-N-acetylmuramoyl-(N-acetylglucosamine)-L-ala-D-glu-meso-2,6-diaminopimeloyl-D-ala-D-ala + UDP  (cytosol)
   Genes: WP_001043213.1 or VMA_RS18360

30. glutamine synthetase (uaagmda), EC 6.3.1.2
   ATP + Ammonium + Undecaprenyl-diphospho-N-acetylmuramoyl-(N-acetylglucosamine)-L-ala-D-glu-meso-2,6-diaminopimeloyl-D-ala-D-ala -> ADP + H+ + phosphate + Undecaprenyl-diphospho-N-acetylmuramoyl-(N-acetylglucosamine)-L-alanyl-D-glutaminyl-meso-2,6-diaminopimeloyl-D-alanyl-D-alanine  (cytosol)
   Genes: VMA_RS20090

31. Peptidoglycan subunit synthesis
   Peptidoglycan polymer (n-1 subunits) + H+ + Undecaprenyl-diphospho-N-acetylmuramoyl-(N-acetylglucosamine)-L-ala-D-glu-meso-2,6-diaminopimeloyl-D-ala-D-ala -> Peptidoglycan polymer (n subunits) + CO2 + Undecaprenyl diphosphate  (cytosol)
   Genes: VMA_RS19560 or VMA_RS03000

32. undecaprenyl-diphosphatase, EC 3.6.1.27
   H2O + Undecaprenyl diphosphate -> H+ + phosphate + Undecaprenyl phosphate  (cytosol)
   Genes: DYA86_RS10975 or VMA_RS03380

33. Teichoic acid glucose substituted export
   Peptidoglycan polymer (n-1 subunits) + Prenol-45n teichoic acid-glucose substituted <-> glycerol teichoic acid (n=45), linked, glucose substituted + Undecaprenyl phosphate  (cytosol)
   Genes: VMA_RS01830 and unknown gene

34. Teichoic acid unsubstituted export
   Peptidoglycan polymer (n-1 subunits) + Prenol-45n teichoic acid <-> glycerol teichoic acid (n=45), linked, unsubstituted + Undecaprenyl phosphate  (cytosol)
   Genes: VMA_RS01830 and unknown gene

35. UDP-N-acetylenolpyruvoylglucosamine reductase, EC 1.1.1.158
   H+ + NADPH + UDP-N-acetyl-3-O-(1-carboxyvinyl)-D-glucosamine -> NADP+ + UDP-N-acetylmuramate  (cytosol)
   Genes: WP_001166911.1 or VMA_RS02200

36. UDP-N-acetylmuramoyl-L-alanine synthetase, EC 6.3.2.8
   L-alanine + ATP + UDP-N-acetylmuramate -> ADP + H+ + phosphate + UDP-N-acetylmuramoyl-L-alanine  (cytosol)
   Genes: VMA_RS18355 or WP_001243133.1

37. UDP-N-acetylmuramoyl-L-alanyl-D-glutamate synthetase, EC 6.3.2.9
   ATP + D-Glutamate + UDP-N-acetylmuramoyl-L-alanine -> ADP + H+ + phosphate + UDP-N-acetylmuramoyl-L-alanyl-D-glutamate  (cytosol)
   Genes: VMA_RS18370 or WP_000376402.1

38. UDP-N-acetylmuramoyl-L-alanyl-D-glutamate:L-lysine ligase
   ATP + L-lysine + UDP-N-acetylmuramoyl-L-alanyl-D-glutamate <-> ADP + H+ + phosphate + UDP-N-acetylmuramoyl-L-alanyl-alpha-D-glutamyl-L-lysine  (cytosol)
   Genes: WP_000132462.1 or VMA_RS18760

39. UDP-N-acetylmuramoyl-L-alanyl-D-glutamyl-meso-2,6-diaminopimelate synthetase, EC 6.3.2.13
   meso-2,6-Diaminoheptanedioate + ATP + UDP-N-acetylmuramoyl-L-alanyl-D-glutamate -> ADP + H+ + phosphate + UDP-N-acetylmuramoyl-L-alanyl-D-gamma-glutamyl-meso-2,6-diaminopimelate  (cytosol)
   Genes: VMA_RS18385

40. UDP-N-acetylmuramoyl-L-alanyl-D-glutamyl-meso-2,6-diaminopimeloyl-D-alanyl-D-alanine synthetase, EC 6.3.2.15
   D-Alanyl-D-alanine + ATP + UDP-N-acetylmuramoyl-L-alanyl-D-gamma-glutamyl-meso-2,6-diaminopimelate -> ADP + H+ + phosphate + UDP-N-acetylmuramoyl-L-alanyl-D-glutamyl-meso-2,6-diaminopimeloyl-D-alanyl-D-alanine  (cytosol)

41. Undecaprenyl diphosphate synthase, EC 2.5.1.31
   Farnesyl diphosphate + 8 Isopentenyl diphosphate -> 8 Diphosphate + Undecaprenyl diphosphate  (cytosol)
   Genes: VMA_RS17730

42. URFGTT, EC 2.1.1.-
   2-Octaprenyl-6-methoxy-1,4-benzoquinone + S-Adenosyl-L-methionine -> 2-Octaprenyl-3-methyl-6-methoxy-1,4-benzoquinone + S-Adenosyl-L-homocysteine + H+  (cytosol)
   Genes: 675820.3.179_13.peg

Genes: VMA_RS01945, VMA_RS13460, WP_000097843.1, WP_000132462.1, VMA_RS18760, mraY, VMA_RS18375, purB, VMA_RS12100, VMA_RS13295, 675820.3.3925_5_4.peg, VMA_RS20090, WP_000188015.1, VMA_RS00965, VMA_RS03400, VMA_RS16440, VMA_RS19560, VMA_RS03000, 675820.3.541_3.peg, VMA_RS01705, VMA_RS01700, VMA_RS01760, WP_000864761.1, VMA_RS01830, VMA_RS18385, VMA_RS18360, WP_001043213.1, VMA_RS18370, WP_000376402.1, VMA_RS18355, WP_001243133.1, WP_001166911.1, VMA_RS02200, DYA86_RS10975, VMA_RS03380, VMA_RS17730, 675820.3.179_13.peg

Subsystem: Cell wall biosynthesis